bigg_universe (cdanielmachado/carveme): Expanded Phospholipid metabolism
Organism: an organism or community that the file does not name
80 reactions.
The model file names no subsystems; reactions are grouped by the subsystem or pathway that their identifiers have in BiGG, VMH, KEGG or MetaCyc, so a group may be only a fragment of its pathway.

- CDPcholine + Diacylglycerol (homo sapiens, C16:0, C16:0) ⇌ CMP + H+ + Phosphatidylcholine (homo sapiens, C16:0, C16:0) in the cytosol. Choline phosphotransferase (C16:0, C16:0), no gene assigned. MetaNetX MNXR96593.
- H2O + Phosphatidylcholine (homo sapiens, C16:0, C16:0) ⇌ H+ + Hexadecanoate (n-C16:0) + Lysophosphatidylcholine (homo sapiens, C16:0) cytosol in the cytosol. Phospholipase A2 (C16:0,C16:0), no gene assigned. MetaNetX MNXR102879.
- H2O + Lysophosphatidylcholine (homo sapiens, C16:0) cytosol ⇌ Sn-Glycero-3-phosphocholine + H+ + Hexadecanoate (n-C16:0) in the cytosol. Lysophospholipase (C16:0), no gene assigned. MetaNetX MNXR101123.
- H2O + Lysophosphatidylcholine (homo sapiens, C18:0) cytosol ⇌ Sn-Glycero-3-phosphocholine + H+ + Octadecanoate (n-C18:0) in the cytosol. LPASE 18 0, no gene assigned. MetaNetX MNXR101124.
- H2O + Lysophosphatidylcholine (homo sapiens, C18:1) ⇌ Sn-Glycero-3-phosphocholine + H+ + Octadecenoate (n-C18:1) in the cytosol. Lysophospholipase (C18:1), no gene assigned. MetaNetX MNXR101125.
- H2O + Lysophosphatidylcholine (homo sapiens, C18:2) ⇌ Sn-Glycero-3-phosphocholine + H+ + Linoleic acid (all cis C18:2) n-6 in the cytosol. Lysophospholipase (C18:w), no gene assigned. MetaNetX MNXR101126.
- H2O + Lpchol hs 20 4 ⇌ Arachidonic acid + Sn-Glycero-3-phosphocholine + H+ in the cytosol. LPASE 20 4, no gene assigned. MetaNetX MNXR101127.
- H2O + Pchol hs 16 0 20 4 ⇌ Arachidonic acid + H+ + Lysophosphatidylcholine (homo sapiens, C16:0) cytosol in the cytosol. PLA2 2 16 0 20 4, no gene assigned. MetaNetX MNXR102883.
- H2O + Phosphatidylcholine (homo sapiens, C18:0, C20:4) cytosol ⇌ Arachidonic acid + H+ + Lysophosphatidylcholine (homo sapiens, C18:0) cytosol in the cytosol. PLA2 2 18 0 20 4, no gene assigned. MetaNetX MNXR102887.
- H2O + Pchol hs 18 1 20 4 ⇌ Arachidonic acid + H+ + Lysophosphatidylcholine (homo sapiens, C18:1) in the cytosol. PLA2 2 18 1 20 4, no gene assigned. MetaNetX MNXR102890.
- H2O + Pchol hs 18 2 20 4 ⇌ Arachidonic acid + H+ + Lysophosphatidylcholine (homo sapiens, C18:2) in the cytosol. PLA2 2 18 2 20 4, no gene assigned. MetaNetX MNXR102894.
- H2O + Pchol hs 20 4 20 4 ⇌ Arachidonic acid + H+ + Lpchol hs 20 4 in the cytosol. PLA2 2 20 4 20 4, no gene assigned. MetaNetX MNXR102895.
- H2O + Pchol hs 18 2 18 2 ⇌ H+ + Linoleic acid (all cis C18:2) n-6 + Lysophosphatidylcholine (homo sapiens, C18:2) in the cytosol. PLA2 2 18 2 18 2, no gene assigned. MetaNetX MNXR102893.
- H2O + Phosphatidylcholine (homo sapiens, C16:0, C18:2) ⇌ H+ + Linoleic acid (all cis C18:2) n-6 + Lysophosphatidylcholine (homo sapiens, C16:0) cytosol in the cytosol. Phospholipase A2 (C16:0,C18:2), no gene assigned. MetaNetX MNXR102882.
- H2O + Pchol hs 18 0 18 2 ⇌ H+ + Linoleic acid (all cis C18:2) n-6 + Lysophosphatidylcholine (homo sapiens, C18:0) cytosol in the cytosol. PLA2 2 18 0 18 2, no gene assigned. MetaNetX MNXR102886.
- H2O + Phosphatidylcholine (homo sapiens, C18:1, C18:2) ⇌ H+ + Linoleic acid (all cis C18:2) n-6 + Lysophosphatidylcholine (homo sapiens, C18:1) in the cytosol. Phospholipase A2 (C18:1,C18:2), no gene assigned. MetaNetX MNXR102889.
- H2O + Phosphatidylcholine (homo sapiens, C18:1, C18:1) ⇌ H+ + Lysophosphatidylcholine (homo sapiens, C18:1) + Octadecenoate (n-C18:1) in the cytosol. Phospholipase A2 (C18:1,C18:1), no gene assigned. MetaNetX MNXR102888.
- H2O + Phosphatidylcholine (homo sapiens, C16:0, C18:1) cytosol ⇌ H+ + Lysophosphatidylcholine (homo sapiens, C16:0) cytosol + Octadecenoate (n-C18:1) in the cytosol. Phospholipase A2 (C16:0,C18:1), no gene assigned. MetaNetX MNXR102881.
- H2O + Phosphatidylcholine (homo sapiens, C16:0, C18:0) cytosol ⇌ H+ + Lysophosphatidylcholine (homo sapiens, C16:0) cytosol + Octadecanoate (n-C18:0) in the cytosol. PLA2 2 16 0 18 0, no gene assigned. MetaNetX MNXR102880.
- H2O + Pchol hs 18 0 18 0 ⇌ H+ + Lysophosphatidylcholine (homo sapiens, C18:0) cytosol + Octadecanoate (n-C18:0) in the cytosol. PLA2 2 18 0 18 0, no gene assigned. MetaNetX MNXR102884.
- H2O + Pchol hs 18 0 18 1 ⇌ H+ + Lysophosphatidylcholine (homo sapiens, C18:0) cytosol + Octadecenoate (n-C18:1) in the cytosol. PLA2 2 18 0 18 1, no gene assigned. MetaNetX MNXR102885.
- Choline + Ps hs 16 0 16 0 ⇌ Phosphatidylcholine (homo sapiens, C16:0, C16:0) + L-Serine in the cytosol. PSSA1 hs 16 0 16 0, no gene assigned. MetaNetX MNXR103275.
- Choline + Ps hs 16 0 18 0 ⇌ Phosphatidylcholine (homo sapiens, C16:0, C18:0) cytosol + L-Serine in the cytosol. PSSA1 hs 16 0 18 0, no gene assigned. MetaNetX MNXR103276.
- CDPcholine + Diacylglycerol (homo sapiens, C16:0, C18:0) cytosol ⇌ CMP + H+ + Phosphatidylcholine (homo sapiens, C16:0, C18:0) cytosol in the cytosol. CEPTC 16 0 18 0, no gene assigned. MetaNetX MNXR96594.
- Choline + Ps hs 16 0 18 1 ⇌ Phosphatidylcholine (homo sapiens, C16:0, C18:1) cytosol + L-Serine in the cytosol. PSSA1 hs 16 0 18 1, no gene assigned. MetaNetX MNXR103277.
- CDPcholine + Diacylglycerol (homo sapiens, C16:0, C18:1) cytosol ⇌ CMP + H+ + Phosphatidylcholine (homo sapiens, C16:0, C18:1) cytosol in the cytosol. Choline phosphotransferase (C16:0, C18:1), no gene assigned. MetaNetX MNXR96595.
- Choline + Ps hs 16 0 18 2 ⇌ Phosphatidylcholine (homo sapiens, C16:0, C18:2) + L-Serine in the cytosol. PSSA1 hs 16 0 18 2, no gene assigned. MetaNetX MNXR103278.
- CDPcholine + Diacylglycerol (homo sapiens, C16:0, C18:2) ⇌ CMP + H+ + Phosphatidylcholine (homo sapiens, C16:0, C18:2) in the cytosol. Choline phosphotransferase (C16:0, C18:2), no gene assigned. MetaNetX MNXR96596.
- Choline + Ps hs 16 0 20 4 ⇌ Pchol hs 16 0 20 4 + L-Serine in the cytosol. PSSA1 hs 16 0 20 4, no gene assigned. MetaNetX MNXR103279.
- CDPcholine + Dag hs 16 0 20 4 ⇌ CMP + H+ + Pchol hs 16 0 20 4 in the cytosol. CEPTC 16 0 20 4, no gene assigned. MetaNetX MNXR96597.
- Choline + Ps hs 18 0 18 0 ⇌ Pchol hs 18 0 18 0 + L-Serine in the cytosol. PSSA1 hs 18 0 18 0, no gene assigned. MetaNetX MNXR103280.
- CDPcholine + Dag hs 18 0 18 0 ⇌ CMP + H+ + Pchol hs 18 0 18 0 in the cytosol. CEPTC 18 0 18 0, no gene assigned. MetaNetX MNXR96598.
- Choline + Ps hs 18 0 18 1 ⇌ Pchol hs 18 0 18 1 + L-Serine in the cytosol. PSSA1 hs 18 0 18 1, no gene assigned. MetaNetX MNXR103281.
- CDPcholine + Dag hs 18 0 18 1 ⇌ CMP + H+ + Pchol hs 18 0 18 1 in the cytosol. CEPTC 18 0 18 1, no gene assigned. MetaNetX MNXR96599.
- Choline + Ps hs 18 0 18 2 ⇌ Pchol hs 18 0 18 2 + L-Serine in the cytosol. PSSA1 hs 18 0 18 2, no gene assigned. MetaNetX MNXR103282.
- CDPcholine + Dag hs 18 0 18 2 ⇌ CMP + H+ + Pchol hs 18 0 18 2 in the cytosol. CEPTC 18 0 18 2, no gene assigned. MetaNetX MNXR96600.
- Choline + Phosphatidylserine (homo sapiens, C18:0, C20:4) cytosol ⇌ Phosphatidylcholine (homo sapiens, C18:0, C20:4) cytosol + L-Serine in the cytosol. PSSA1 hs 18 0 20 4, no gene assigned. MetaNetX MNXR103283.
- CDPcholine + Diacylglycerol (homo sapiens, C18:0, C20:4) cytosol ⇌ CMP + H+ + Phosphatidylcholine (homo sapiens, C18:0, C20:4) cytosol in the cytosol. CEPTC 18 0 20 4, no gene assigned. MetaNetX MNXR96601.
- Choline + Ps hs 18 1 18 1 ⇌ Phosphatidylcholine (homo sapiens, C18:1, C18:1) + L-Serine in the cytosol. PSSA1 hs 18 1 18 1, no gene assigned. MetaNetX MNXR103284.
- CDPcholine + Diacylglycerol (homo sapiens, C18:1, C18:1) ⇌ CMP + H+ + Phosphatidylcholine (homo sapiens, C18:1, C18:1) in the cytosol. Choline phosphotransferase (C18:1, C18:1), no gene assigned. MetaNetX MNXR96602.
- Choline + Ps hs 18 1 18 2 ⇌ Phosphatidylcholine (homo sapiens, C18:1, C18:2) + L-Serine in the cytosol. PSSA1 hs 18 1 18 2, no gene assigned. MetaNetX MNXR103285.
- CDPcholine + Diacylglycerol (homo sapiens, C18:1, C18:2) ⇌ CMP + H+ + Phosphatidylcholine (homo sapiens, C18:1, C18:2) in the cytosol. Choline phosphotransferase (C18:1, C18:2), no gene assigned. MetaNetX MNXR96603.
- Choline + Ps hs 18 1 20 4 ⇌ Pchol hs 18 1 20 4 + L-Serine in the cytosol. PSSA1 hs 18 1 20 4, no gene assigned. MetaNetX MNXR103286.
- CDPcholine + Dag hs 18 1 20 4 ⇌ CMP + H+ + Pchol hs 18 1 20 4 in the cytosol. CEPTC 18 1 20 4, no gene assigned. MetaNetX MNXR96604.
- Choline + Ps hs 18 2 18 2 ⇌ Pchol hs 18 2 18 2 + L-Serine in the cytosol. PSSA1 hs 18 2 18 2, no gene assigned. MetaNetX MNXR103287.
- CDPcholine + Dag hs 18 2 18 2 ⇌ CMP + H+ + Pchol hs 18 2 18 2 in the cytosol. CEPTC 18 2 18 2, no gene assigned. MetaNetX MNXR96607.
- Choline + Ps hs 18 2 20 4 ⇌ Pchol hs 18 2 20 4 + L-Serine in the cytosol. PSSA1 hs 18 2 20 4, no gene assigned. MetaNetX MNXR103288.
- CDPcholine + Dag hs 18 2 20 4 ⇌ CMP + H+ + Pchol hs 18 2 20 4 in the cytosol. CEPTC 18 2 20 4, no gene assigned. MetaNetX MNXR96608.
- Choline + Ps hs 20 4 20 4 ⇌ Pchol hs 20 4 20 4 + L-Serine in the cytosol. PSSA1 hs 20 4 20 4, no gene assigned. MetaNetX MNXR103289.
- CDPcholine + Dag hs 20 4 20 4 ⇌ CMP + H+ + Pchol hs 20 4 20 4 in the cytosol. CEPTC 20 4 20 4, no gene assigned. MetaNetX MNXR96609.
- Phosphatidylethanolamine (homo sapiens, C16:0, C16:0) + L-Serine ⇌ Ethanolamine + Ps hs 16 0 16 0 in the cytosol. PSSA2 hs 16 0 16 0, no gene assigned. MetaNetX MNXR103292.
- Pe hs 16 0 18 0 + L-Serine ⇌ Ethanolamine + Ps hs 16 0 18 0 in the cytosol. PSSA2 hs 16 0 18 0, no gene assigned. MetaNetX MNXR103293.
- Phosphatidylethanolamine (homo sapiens, C16:0, C18:1) + L-Serine ⇌ Ethanolamine + Ps hs 16 0 18 1 in the cytosol. PSSA2 hs 16 0 18 1, no gene assigned. MetaNetX MNXR103294.
- Phosphatidylethanolamine (homo sapiens, C16:0, C18:2) + L-Serine ⇌ Ethanolamine + Ps hs 16 0 18 2 in the cytosol. PSSA2 hs 16 0 18 2, no gene assigned. MetaNetX MNXR103295.
- Pe hs 16 0 20 4 + L-Serine ⇌ Ethanolamine + Ps hs 16 0 20 4 in the cytosol. PSSA2 hs 16 0 20 4, no gene assigned. MetaNetX MNXR103296.
- Pe hs 18 0 18 0 + L-Serine ⇌ Ethanolamine + Ps hs 18 0 18 0 in the cytosol. PSSA2 hs 18 0 18 0, no gene assigned. MetaNetX MNXR103297.
- Pe hs 18 0 18 1 + L-Serine ⇌ Ethanolamine + Ps hs 18 0 18 1 in the cytosol. PSSA2 hs 18 0 18 1, no gene assigned. MetaNetX MNXR103298.
- Pe hs 18 0 18 2 + L-Serine ⇌ Ethanolamine + Ps hs 18 0 18 2 in the cytosol. PSSA2 hs 18 0 18 2, no gene assigned. MetaNetX MNXR103299.
- Phosphatidylethanolamine (homo sapiens, C18:0, C20:4) cytosol + L-Serine ⇌ Ethanolamine + Phosphatidylserine (homo sapiens, C18:0, C20:4) cytosol in the cytosol. PSSA2 hs 18 0 20 4, no gene assigned. MetaNetX MNXR103300.
- Phosphatidylethanolamine (homo sapiens, C18:1, C18:1) + L-Serine ⇌ Ethanolamine + Ps hs 18 1 18 1 in the cytosol. PSSA2 hs 18 1 18 1, no gene assigned. MetaNetX MNXR103301.
- Phosphatidylethanolamine (homo sapiens, C18:1, C18:2) + L-Serine ⇌ Ethanolamine + Ps hs 18 1 18 2 in the cytosol. PSSA2 hs 18 1 18 2, no gene assigned. MetaNetX MNXR103302.
- Pe hs 18 1 20 4 + L-Serine ⇌ Ethanolamine + Ps hs 18 1 20 4 in the cytosol. PSSA2 hs 18 1 20 4, no gene assigned. MetaNetX MNXR103303.
- Pe hs 18 2 18 2 + L-Serine ⇌ Ethanolamine + Ps hs 18 2 18 2 in the cytosol. PSSA2 hs 18 2 18 2, no gene assigned. MetaNetX MNXR103304.
- Pe hs 18 2 20 4 + L-Serine ⇌ Ethanolamine + Ps hs 18 2 20 4 in the cytosol. PSSA2 hs 18 2 20 4, no gene assigned. MetaNetX MNXR103305.
- Pe hs 20 4 20 4 + L-Serine ⇌ Ethanolamine + Ps hs 20 4 20 4 in the cytosol. PSSA2 hs 20 4 20 4, no gene assigned. MetaNetX MNXR103306.
- CDPethanolamine + Diacylglycerol (homo sapiens, C16:0, C16:0) ⇌ CMP + H+ + Phosphatidylethanolamine (homo sapiens, C16:0, C16:0) in the cytosol. Ethanolamine phosphotransferase (C16:0,C16:0), no gene assigned. MetaNetX MNXR96612.
- CDPethanolamine + Diacylglycerol (homo sapiens, C16:0, C18:0) cytosol ⇌ CMP + H+ + Pe hs 16 0 18 0 in the cytosol. CEPTE 16 0 18 0, no gene assigned. MetaNetX MNXR96613.
- CDPethanolamine + Diacylglycerol (homo sapiens, C16:0, C18:1) cytosol ⇌ CMP + H+ + Phosphatidylethanolamine (homo sapiens, C16:0, C18:1) in the cytosol. Ethanolamine phosphotransferase (C16:0,C18:1), no gene assigned. MetaNetX MNXR96614.
- CDPethanolamine + Diacylglycerol (homo sapiens, C16:0, C18:2) ⇌ CMP + H+ + Phosphatidylethanolamine (homo sapiens, C16:0, C18:2) in the cytosol. Ethanolamine phosphotransferase (C16:0,C18:2), no gene assigned. MetaNetX MNXR96615.
- CDPethanolamine + Dag hs 16 0 20 4 ⇌ CMP + H+ + Pe hs 16 0 20 4 in the cytosol. CEPTE 16 0 20 4, no gene assigned. MetaNetX MNXR96616.
- CDPethanolamine + Dag hs 18 0 18 0 ⇌ CMP + H+ + Pe hs 18 0 18 0 in the cytosol. CEPTE 18 0 18 0, no gene assigned. MetaNetX MNXR96617.
- CDPethanolamine + Dag hs 18 0 18 1 ⇌ CMP + H+ + Pe hs 18 0 18 1 in the cytosol. CEPTE 18 0 18 1, no gene assigned. MetaNetX MNXR96618.
- CDPethanolamine + Dag hs 18 0 18 2 ⇌ CMP + H+ + Pe hs 18 0 18 2 in the cytosol. CEPTE 18 0 18 2, no gene assigned. MetaNetX MNXR96619.
- CDPethanolamine + Diacylglycerol (homo sapiens, C18:0, C20:4) cytosol ⇌ CMP + H+ + Phosphatidylethanolamine (homo sapiens, C18:0, C20:4) cytosol in the cytosol. CEPTE 18 0 20 4, no gene assigned. MetaNetX MNXR96620.
- CDPethanolamine + Diacylglycerol (homo sapiens, C18:1, C18:1) ⇌ CMP + H+ + Phosphatidylethanolamine (homo sapiens, C18:1, C18:1) in the cytosol. Ethanolamine phosphotransferase (C18:1,C18:1), no gene assigned. MetaNetX MNXR96621.
- CDPethanolamine + Diacylglycerol (homo sapiens, C18:1, C18:2) ⇌ CMP + H+ + Phosphatidylethanolamine (homo sapiens, C18:1, C18:2) in the cytosol. Ethanolamine phosphotransferase (C18:1,C18:2), no gene assigned. MetaNetX MNXR96622.
- CDPethanolamine + Dag hs 18 1 20 4 ⇌ CMP + H+ + Pe hs 18 1 20 4 in the cytosol. CEPTE 18 1 20 4, no gene assigned. MetaNetX MNXR96623.
- CDPethanolamine + Dag hs 18 2 18 2 ⇌ CMP + H+ + Pe hs 18 2 18 2 in the cytosol. CEPTE 18 2 18 2, no gene assigned. MetaNetX MNXR96626.
- CDPethanolamine + Dag hs 18 2 20 4 ⇌ CMP + H+ + Pe hs 18 2 20 4 in the cytosol. CEPTE 18 2 20 4, no gene assigned. MetaNetX MNXR96627.
- CDPethanolamine + Dag hs 20 4 20 4 ⇌ CMP + H+ + Pe hs 20 4 20 4 in the cytosol. CEPTE 20 4 20 4, no gene assigned. MetaNetX MNXR96628.